Valine, leucine and isoleucine biosynthesis - Burkholderia cenocepacia DWS 37E-2
KEGG pathway bcew00290
Organism: Burkholderia cenocepacia DWS 37E-2 (Prokaryotes > Bacteria > Betaproteobacteria > Burkholderia)
Projected from a reference pathway through KEGG orthologs, so not all of it need apply to this organism.
Only part of this genome's gene assignments is listed here.
Class: Metabolism > Amino acid metabolism

Valine/isoleucine biosynthesis, pyruvate => valine / 2-oxobutanoate => isoleucine (module M00019, complete in this genome):
1. Pyruvate => (S)-2-Acetolactate. (S)-2-Acetolactate + CO2 <=> 2 Pyruvate (R00226, EC 2.2.1.6). Catalysed by acetolactate synthase I/II/III large subunit: ilvB (DM40_2915), DM40_3789, DM40_4674, DM40_913; acetolactate synthase I/III small subunit: ilvN (DM40_2914).
2. (S)-2-Acetolactate <=> 3-Hydroxy-3-methyl-2-oxobutanoic acid (R05071, EC 1.1.1.86). Catalysed by ketol-acid reductoisomerase: ilvC (DM40_2913).
3. 3-Hydroxy-3-methyl-2-oxobutanoic acid <=> (R)-2,3-Dihydroxy-3-methylbutanoate. (R)-2,3-Dihydroxy-3-methylbutanoate + NADP+ <=> 3-Hydroxy-3-methyl-2-oxobutanoic acid + NADPH + H+ (R04440, EC 1.1.1.86). Catalysed by ketol-acid reductoisomerase: ilvC.
Alternative to steps 2-3: (S)-2-Acetolactate => (R)-2,3-Dihydroxy-3-methylbutanoate. (R)-2,3-Dihydroxy-3-methylbutanoate + NADP+ <=> (S)-2-Acetolactate + NADPH + H+ (R04439, EC 1.1.1.86). Catalysed by ketol-acid reductoisomerase: ilvC.
4. (R)-2,3-Dihydroxy-3-methylbutanoate => 3-Methyl-2-oxobutanoic acid. (R)-2,3-Dihydroxy-3-methylbutanoate <=> 3-Methyl-2-oxobutanoic acid + H2O (R04441, EC 4.2.1.9). Catalysed by dihydroxy-acid dehydratase: ilvD (DM40_100), ilvD (DM40_4174).
5. 3-Methyl-2-oxobutanoic acid => L-Valine. L-Valine + 2-Oxoglutarate <=> 3-Methyl-2-oxobutanoic acid + L-Glutamate (R01214, EC 2.6.1.42). Catalysed by branched-chain amino acid aminotransferase: ilvE (DM40_262).
6. New starting compound: 2-Oxobutanoate => (S)-2-Aceto-2-hydroxybutanoate. Pyruvate + 2-Oxobutanoate <=> (S)-2-Aceto-2-hydroxybutanoate + CO2 (R08648, EC 2.2.1.6). Catalysed by acetolactate synthase I/II/III large subunit: ilvB, DM40_3789, DM40_4674, DM40_913; acetolactate synthase I/III small subunit: ilvN.
7. (S)-2-Aceto-2-hydroxybutanoate <=> (R)-3-Hydroxy-3-methyl-2-oxopentanoate (R05069, EC 1.1.1.86). Catalysed by ketol-acid reductoisomerase: ilvC.
8. (R)-3-Hydroxy-3-methyl-2-oxopentanoate <=> (R)-2,3-Dihydroxy-3-methylpentanoate. (R)-2,3-Dihydroxy-3-methylpentanoate + NADP+ <=> (R)-3-Hydroxy-3-methyl-2-oxopentanoate + NADPH + H+ (R05068, EC 1.1.1.86). Catalysed by ketol-acid reductoisomerase: ilvC.
9. (R)-2,3-Dihydroxy-3-methylpentanoate => (S)-3-Methyl-2-oxopentanoic acid. (R)-2,3-Dihydroxy-3-methylpentanoate <=> (S)-3-Methyl-2-oxopentanoic acid + H2O (R05070, EC 4.2.1.9). Catalysed by dihydroxy-acid dehydratase: ilvD.
10. (S)-3-Methyl-2-oxopentanoic acid => L-Isoleucine. L-Isoleucine + 2-Oxoglutarate <=> (S)-3-Methyl-2-oxopentanoic acid + L-Glutamate (R02199, EC 2.6.1.42). Catalysed by branched-chain amino acid aminotransferase: ilvE.

Leucine biosynthesis, 2-oxoisovalerate => 2-oxoisocaproate (module M00432, complete in this genome):
1. 3-Methyl-2-oxobutanoic acid + Acetyl-CoA => alpha-Isopropylmalate. alpha-Isopropylmalate + CoA <=> Acetyl-CoA + 3-Methyl-2-oxobutanoic acid + H2O (R01213, EC 2.3.3.13). Catalysed by 2-isopropylmalate synthase: leuA (DM40_2910), leuA (DM40_414).
2. alpha-Isopropylmalate <=> (2R,3S)-3-Isopropylmalate. alpha-Isopropylmalate <=> 2-Isopropylmaleate + H2O (R03968, EC 4.2.1.33). Catalysed by 3-isopropylmalate/(R)-2-methylmalate dehydratase large subunit: leuC (DM40_3953); 3-isopropylmalate/(R)-2-methylmalate dehydratase small subunit: leuD (DM40_3954). Then: (2R,3S)-3-Isopropylmalate <=> 2-Isopropylmaleate + H2O (R04001, EC 4.2.1.33). Catalysed by 3-isopropylmalate/(R)-2-methylmalate dehydratase large subunit: leuC; 3-isopropylmalate/(R)-2-methylmalate dehydratase small subunit: leuD.
3. (2R,3S)-3-Isopropylmalate => 4-Methyl-2-oxopentanoate. (2R,3S)-3-Isopropylmalate + NAD+ <=> (2S)-2-Isopropyl-3-oxosuccinate + NADH + H+ (R04426, EC 1.1.1.85). Catalysed by 3-isopropylmalate dehydrogenase: leuB (DM40_3955). Then: 4-Methyl-2-oxopentanoate + CO2 <=> (2S)-2-Isopropyl-3-oxosuccinate (R01652). Non-enzymatic.

Isoleucine biosynthesis, pyruvate => 2-oxobutanoate (module M00535, partly present):
1. Pyruvate => (R)-2-Methylmalate. Reaction R07399.
2. (R)-2-Methylmalate => 2-Methylmaleate. (R)-2-Methylmalate <=> 2-Methylmaleate + H2O (R03896, EC 4.2.1.35). Catalysed by 3-isopropylmalate/(R)-2-methylmalate dehydratase large subunit: leuC; 3-isopropylmalate/(R)-2-methylmalate dehydratase small subunit: leuD.
3. 2-Methylmaleate => D-erythro-3-Methylmalate. 2-Methylmaleate + H2O <=> D-erythro-3-Methylmalate (R03898, EC 4.2.1.35). Catalysed by 3-isopropylmalate/(R)-2-methylmalate dehydratase large subunit: leuC; 3-isopropylmalate/(R)-2-methylmalate dehydratase small subunit: leuD.
4. D-erythro-3-Methylmalate => 2-Oxobutanoate. 2-Oxobutanoate + CO2 + NADH + H+ <=> D-erythro-3-Methylmalate + NAD+ (R00994, EC 1.1.1.85). Catalysed by 3-isopropylmalate dehydrogenase: leuB.

Further reactions:
L-Threonine => 2-Oxobutanoate. L-Threonine <=> 2-Oxobutanoate + Ammonia (R00996, EC 4.3.1.19). Catalysed by threonine dehydratase: psdht (DM40_2601), ilvA (DM40_353), eutB (DM40_5475); L-serine/L-threonine ammonia-lyase: sds (DM40_1911).
3-Methyl-2-oxobutanoic acid <=> L-Valine. L-Valine + Pyruvate <=> 3-Methyl-2-oxobutanoic acid + L-Alanine (R01215, EC 2.6.1.66). Catalysed by alanine-synthesizing transaminase: DM40_2452.
L-Leucine <=> 4-Methyl-2-oxopentanoate. L-Leucine + 2-Oxoglutarate <=> 4-Methyl-2-oxopentanoate + L-Glutamate (R01090, EC 2.6.1.42). Catalysed by branched-chain amino acid aminotransferase: ilvE.

Modules complete in this genome:
Valine/isoleucine biosynthesis, pyruvate => valine / 2-oxobutanoate => isoleucine (M00019)
Isoleucine biosynthesis, threonine => 2-oxobutanoate => isoleucine (M00570)
Leucine biosynthesis, 2-oxoisovalerate => 2-oxoisocaproate (M00432)
